thiazole biosynthesis II (aerobic bacteria) in Faecalibacterium prausnitzii
Subsystem of Generated by homology with MetaCyc database (JunGeng/Microbiota-D3), a genome-scale metabolic model of Faecalibacterium prausnitzii. It holds 3 reactions and 5 genes.

reaction | equation | compartment | EC | gene rule | PMID
1-deoxy-D-xylulose-5-phosphate synthase;1-deoxy-D-xylulose 5-phosphate synthase;1-deoxyxylulose-5-phosphate synthase | D-glyceraldehyde 3-phosphate + H+ + pyruvate -> CO2 + 1-deoxy-D-xylulose 5-phosphate | system | 2.2.1.7 | WP_005928481.1 or WP_005934168.1 | -
cysteine desulfurase;L-cysteine:[protein cysteine] sulfurtransferase | L-cysteine + -Cys- -> L-alanine + C15812 | system | - | WP_005932828.1 or WP_005932912.1 or WP_005934521.1 | -
cysteine desulfurtrase | Adenylated-ThiS-Proteins + A(H2) + C15812 -> AMP + an oxidized electron carrier + -Cys- + 2 H+ + C-terminal Gly-NH-CH(2)-C(O)SH residue | system | - | WP_005932828.1 or WP_005932912.1 | -

Genes: WP_005932828.1, WP_005932912.1, WP_005934521.1, WP_005928481.1, WP_005934168.1